AGORA2 Serratia marcescens LCT SM213: Ubiquinone and other terpenoid-quinone biosynthesis
Organism: Serratia marcescens LCT SM213
22 reactions and 15 genes.

- 2-Octaprenyl-3-methyl-6-methoxy-1,4-benzoquinone + NADPH + O2 -> H2O + NADP+ + 2-Octaprenyl-3-methyl-5-hydroxy-6-methoxy-1,4-benzoquinone in the cytosol. oxidoreductase (EC 1.14.13.-), encoded by UUS_RS0112475.
- S-Adenosyl-L-methionine + 2-Octaprenyl-3-methyl-5-hydroxy-6-methoxy-1,4-benzoquinone <-> S-Adenosyl-L-homocysteine + Ubiquinone-8 in the cytosol. 3-demethylubiquinone-9 3-o-methyltransferase (EC 2.1.1.64), encoded by UUS_RS0101640.
- chorismate -> 4-hydroxybenzoate + Pyruvate in the cytosol. Chorismate pyruvate lyase (EC 4.1.3.40), encoded by UUS_RS0122425.
- 4-hydroxybenzoate + all-trans-Octaprenyl diphosphate -> 3-Octaprenyl-4-hydroxybenzoate + Diphosphate in the cytosol. Hydroxybenzoate octaprenyltransferase (EC 2.5.1.39), encoded by UUS_RS0122420.
- 3-Octaprenyl-4-hydroxybenzoate + H+ -> 2-Octaprenylphenol + CO2 in the cytosol. Octaprenyl-hydroxybenzoate decarboxylase (EC 4.1.1.-), encoded by UUS_RS0116930 or UUS_RS0101320.
- 2-Octaprenylphenol + H+ + NADPH + O2 -> 2-Octaprenyl-6-hydroxyphenol + H2O + NADP+ in the cytosol. R04987 (EC 1.14.13.-), encoded by UUS_RS0116970.
- 2-Octaprenyl-6-hydroxyphenol + S-Adenosyl-L-methionine -> 2-Octaprenyl-6-methoxyphenol + S-Adenosyl-L-homocysteine + H+ in the cytosol. 2-octaprenyl-6-hydroxyphenol methylase (EC 2.1.1.222, 2.1.1.64), encoded by UUS_RS0101640.
- 2-Octaprenyl-6-methoxyphenol + O2 -> 2-Octaprenyl-6-methoxy-1,4-benzoquinone + H2O in the cytosol. 2-octaprenyl-6-methoxyphenol hydroxylase (EC 1.14.13.-), encoded by UUS_RS0120570.
- 2-Octaprenyl-6-methoxyphenol + 2 ATP + 3 H2O + NAD+ -> 2-Octaprenyl-6-methoxy-1,4-benzoquinol + 2 ADP + 3 H+ + NADH + 2 phosphate in the cytosol. 2-octaprenyl-6-methoxyphenol hydroxylase (anaerobic) (EC 1.14.13.-), no gene assigned.
- 2-Octaprenyl-6-methoxy-1,4-benzoquinol + S-Adenosyl-L-methionine -> 2-Octaprenyl-3-methyl-6-methoxy- 1,4-benzoquinol + S-Adenosyl-L-homocysteine + H+ in the cytosol. 2-Octaprenyl-6-methoxy-benzoquinol methylase (EC 2.1.1.201), no gene assigned.
- 2-Octaprenyl-3-methyl-6-methoxy- 1,4-benzoquinol + 2 ATP + 3 H2O + NAD+ -> 2-Octaprenyl-3-methyl-5-hydroxy-6-methoxy-1,4-benzoquinol + 2 ADP + 3 H+ + NADH + 2 phosphate in the cytosol. 2-Octaprenyl-3-methyl-6-methoxy-1,4-benzoquinol hydroxylase (anaerobic) (EC 1.14.13.-), no gene assigned.
- 2-Octaprenyl-3-methyl-5-hydroxy-6-methoxy-1,4-benzoquinol + S-Adenosyl-L-methionine -> S-Adenosyl-L-homocysteine + H+ + Ubiquinol-8 in the cytosol. 3-Dimethylubiquinonol 3-methyltransferase (EC 2.1.1.64), no gene assigned.
- 2-Octaprenylphenol + 2 ATP + 3 H2O + NAD+ -> 2-Octaprenyl-6-hydroxyphenol + 2 ADP + 3 H+ + NADH + 2 phosphate in the cytosol. 2-Octaprenylphenol hydroxylase (anaerobic), no gene assigned.
- chorismate <-> Isochorismate in the cytosol. isochorismate synthase (EC 5.4.99.6), encoded by UUS_RS0116630 or UUS_RS0102560.
- 2-Oxoglutarate + H+ + Isochorismate -> 2-Succinyl-5-enolpyruvyl-6-hydroxy-3-cyclohexene-1-carboxylate + CO2 in the cytosol. 2-succinyl-5-enolpyruvyl-6-hydroxy-3-cyclohexene-1-carboxylic-acid synthase (EC 2.2.1.9), encoded by UUS_RS0101570.
- 2-Succinyl-5-enolpyruvyl-6-hydroxy-3-cyclohexene-1-carboxylate -> 2-Succinyl-6-hydroxy-2,4-cyclohexadiene-1-carboxylate + Pyruvate in the cytosol. 2-succinyl-6-hydroxy-2,4-cyclohexadiene-1-carboxylate synthase (EC 4.2.99.20), encoded by UUS_RS0101575.
- 2-Succinyl-6-hydroxy-2,4-cyclohexadiene-1-carboxylate -> H2O + o-Succinylbenzoate in the cytosol. O-succinylbenzoate-CoA synthase (EC 4.2.1.-), encoded by UUS_RS0101585.
- ATP + CoA + o-Succinylbenzoate -> AMP + Diphosphate + O-Succinylbenzoyl-CoA in the cytosol. o-succinylbenzoate-CoA ligase (EC 6.2.1.26), encoded by UUS_RS0101590.
- H+ + O-Succinylbenzoyl-CoA -> 1,4-Dihydroxy-2-naphthoyl-CoA + H2O in the cytosol. 1,4-dihydroxy-2-naphthoyl-CoA synthase, encoded by UUS_RS0101580.
- O-Succinylbenzoyl-CoA -> CoA + 1,4-Dihydroxy-2-naphthoate in the cytosol. naphthoate synthase (EC 4.1.3.36), encoded by UUS_RS0101580.
- 1,4-Dihydroxy-2-naphthoate + H+ + all-trans-Octaprenyl diphosphate -> 2-Demethylmenaquinol 8 + CO2 + Diphosphate in the cytosol. 1,4-dihydroxy-2-naphthoate octaprenyltransferase (EC 2.5.1.74), no gene assigned.
- 2-Demethylmenaquinol 8 + S-Adenosyl-L-methionine -> S-Adenosyl-L-homocysteine + H+ + Menaquinol 8 in the cytosol. S-adenosylmethione:2-demthylmenaquinole methyltransferase (menaquinone 8) (EC 2.1.1.163), no gene assigned.